Streptococcus_2 (cgj-tang/MAMBO_MCMC_run): Starch and sucrose metabolism
Organism: an organism or community that the file does not name
6 reactions and 5 genes.
The model file names no subsystems; reactions are grouped by the subsystem or pathway that their identifiers have in BiGG, VMH, KEGG or MetaCyc, so a group may be only a fragment of its pathway.

1. Sucrose:orthophosphate alpha-D-glucosyltransferase (rxn00577_c0), EC 2.4.1.7
   Phosphate + H+ + Sucrose <=> D-Fructose + Glucose-1-phosphate  (cytosol_0)
   Genes: kb|g.2607.peg.740

2. ATP:alpha-D-glucose-1-phosphate adenyltransferase (rxn00695_c0), EC 2.7.7.27
   ATP + Glucose-1-phosphate <=> PPi + ADPglucose  (cytosol_0)
   Genes: (kb|g.2607.peg.1455) and (kb|g.2607.peg.1585)

3. Amylomaltase (maltotriose) (rxn08126_c0), EC 2.4.1.25, 2.4.1.8, 3.2.1.20
   Maltose + Amylotriose <=> D-Glucose + Maltotetraose  (cytosol_0)
   Genes: kb|g.2607.peg.1314

4. alpha,alpha-Trehalose-6-phosphate phosphoglucohydrolase (rxn00606_c0), EC 3.2.1.122, 3.2.1.93
   H2O + Trehalose 6-phosphate <=> D-Glucose + D-glucose-6-phosphate  (cytosol_0)
   Genes: kb|g.2607.peg.997

5. Amylomaltase (maltotetraose) (rxn08127_c0), EC 2.4.1.25, 2.4.1.8, 3.2.1.20
   Maltose + Maltotetraose <=> D-Glucose + Maltopentaose  (cytosol_0)
   Genes: kb|g.2607.peg.1314

6. Amylomaltase (maltopentaose) (rxn08128_c0), EC 2.4.1.25, 2.4.1.8, 3.2.1.20
   Maltose + Maltopentaose <=> D-Glucose + Maltohexaose  (cytosol_0)
   Genes: kb|g.2607.peg.1314

Genes: kb|g.2607.peg.740, kb|g.2607.peg.1314, kb|g.2607.peg.997, kb|g.2607.peg.1455, kb|g.2607.peg.1585